One subsystem of AGORA2 Staphylococcus aureus subsp aureus CGS00, a genome-scale metabolic model of Staphylococcus aureus subsp aureus CGS00, version 2.01: 24 reactions and 19 genes.

reaction | equation | compartment | EC | gene rule | PMID
4-amino-4-deoxychorismate synthase | chorismate + L-glutamine => 4-amino-4-deoxychorismate + L-glutamate | cytosol | 2.6.1.85 | 543538.3.1229_21.peg or 543538.3.1230_22.peg | -
4-aminobenzoate synthase | 4-amino-4-deoxychorismate => 4-Aminobenzoate + proton + Pyruvate | cytosol | 4.1.3.38 | 543538.3.1231.peg | -
dihydropteroate synthase | 2-Amino-4-hydroxy-6-hydroxymethyl-7,8-dihydropteridine + 4-Aminobenzoate => Dihydropteroate + Water | cytosol | 2.5.1.15 | CGSSA00_RS23870 | -
dihydrofolate synthase | ATP + Dihydropteroate + L-glutamate => ADP + 7,8-Dihydrofolate + proton + hydrogenphosphate | cytosol | 6.3.2.12 | 543538.3.296_11_19.peg | -
dihydrofolate reductase | 7,8-Dihydrofolate + Nicotinamide adenine dinucleotide phosphate <=> Folate + Nicotinamide adenine dinucleotide phosphate - reduced | cytosol | 1.5.1.3 | CGSSA00_RS15330 | -
Dihydrofolate Reductase | 7,8-Dihydrofolate + proton + Nicotinamide adenine dinucleotide phosphate - reduced <=> Nicotinamide adenine dinucleotide phosphate + 5,6,7,8-Tetrahydrofolate | cytosol | 1.5.1.3 | 543538.3.62_12.peg | -
TetrahydrofolateL-glutamate gamma-ligase (ADP-forming) | ATP + L-glutamate + 5,6,7,8-Tetrahydrofolate => ADP + proton + hydrogenphosphate + Tetrahydrofolyl-[Glu](2) | cytosol | 6.3.2.17 | 543538.3.296_11_19.peg | -
Formate-Tetrahydrofolate Ligase | ATP + Formate + 5,6,7,8-Tetrahydrofolate => 10-Formyltetrahydrofolate + ADP + hydrogenphosphate | cytosol | 6.3.2.17 | CGSSA00_RS16910 | -
Folylpolyglutamate Synthetase (10Fthf) | 10-Formyltetrahydrofolate + ATP + 4 L-glutamate => 10-formyltetrahydrofolate-[Glu](5) + ADP + 3 Water + proton + hydrogenphosphate | cytosol | 6.3.2.17 | CGSSA00_RS16525 and CGSSA00_RS16525 | -
Methenyltetrahydrofolate Cyclohydrolase | Water + 5,10-Methenyltetrahydrofolate <=> 10-Formyltetrahydrofolate + proton | cytosol | 3.5.4.9 | CGSSA00_RS16910 or (CGSSA00_RS25090 and CGSSA00_RS25090) | -
dihydropteroate synthase | 2-Amino-4-hydroxy-6-hydroxymethyl-7,8-dihydropteridine diphosphate + 4-Aminobenzoate => Dihydropteroate + Diphosphate | cytosol | 2.5.1.15 | 543538.3.1682.peg | -
alkaline phosphatase (Dihydroneopterin) | 7,8-dihydroneopterin 3-triphosphate(4-) + 3 Water => Dihydroneopterin + 2 proton + 3 hydrogenphosphate | cytosol | 3.1.3.1 | CGSSA00_RS29095 or CGSSA00_RS29100 | -
dihydroneopterin aldolase | Dihydroneopterin => 2-Amino-4-hydroxy-6-hydroxymethyl-7,8-dihydropteridine + glycolaldehyde | cytosol | 4.1.2.25 | 543538.3.1683_7.peg | -
2-amino-4-hydroxy-6-hydroxymethyldihydropteridine diphosphokinase | 2-Amino-4-hydroxy-6-hydroxymethyl-7,8-dihydropteridine + ATP => 2-Amino-4-hydroxy-6-hydroxymethyl-7,8-dihydropteridine diphosphate + AMP + proton | cytosol | 2.7.6.3 | 543538.3.1684.peg | -
Meso-diaminopimelate D-dehydrogenase | meso-2,6-Diaminoheptanedioate + Water + Nicotinamide adenine dinucleotide phosphate <=> proton + L-2-Amino-6-oxopimelate + Nicotinamide adenine dinucleotide phosphate - reduced + Ammonium | cytosol | 1.4.1.16 | 543538.3.36.peg | -
Dihydroneopterin triphosphate pyrophosphatase | 7,8-dihydroneopterin 3-triphosphate(4-) + Water => Dihydroneopterin monophosphate + proton + Diphosphate | cytosol | 3.6.1.- | - | -
Dihydroneopterin monophosphate dephosphorylase | Dihydroneopterin monophosphate + Water => Dihydroneopterin + hydrogenphosphate | cytosol | 3.6.1.- | - | -
5-Formethyltetrahydrofolate Cyclo-Ligase | 5-formyltetrahydrofolate(2-) + ATP => ADP + 5,10-Methenyltetrahydrofolate + hydrogenphosphate | cytosol | 6.3.3.2 | CGSSA00_RS15975 | -
Methylenetetrahydrofolate Dehydrogenase (NADP) | 5,10-Methylenetetrahydrofolate + Nicotinamide adenine dinucleotide phosphate <=> 5,10-Methenyltetrahydrofolate + Nicotinamide adenine dinucleotide phosphate - reduced | cytosol | 1.5.1.5 | CGSSA00_RS25090 and CGSSA00_RS25090 | -
methylenetetrahydrofolate reductase NADPH2 | 5-Methyltetrahydrofolate + Nicotinamide adenine dinucleotide phosphate <=> 2 proton + 5,10-Methylenetetrahydrofolate + Nicotinamide adenine dinucleotide phosphate - reduced | cytosol | 1.5.1.20 | CGSSA00_RS21040 | -
GTP 7, 8-8, 9-Dihydrolase | GTP + Water => Formamidopyrimidine nucleoside triphosphate | cytosol | 3.5.4.16 | CGSSA00_RS24150 | -
Formamidopyrimidine Nucleoside Triphosphate 7, 8-8, 9-Dihydrolase | Formamidopyrimidine nucleoside triphosphate + Water => 2,5-Diaminopyrimidine nucleoside triphosphate + Formate + proton | cytosol | 3.5.4.16 | CGSSA00_RS24150 | -
GTP 7, 8-8, 9-Dihydrolase | 2,5-Diaminopyrimidine nucleoside triphosphate => 2,5-Diamino-6-(5-triphosphoryl-3,4-trihydroxy-2-oxopentyl)- amino-4-oxopyrimidine | cytosol | 3.5.4.16 | CGSSA00_RS24150 | -
2-Amino-4-Hydroxy-6- (Erythro-1, 2, 3-Trihydroxypropyl) Dihydropteridine Triphosphate 7, 8-8, 9-Dihydrolase | 7,8-dihydroneopterin 3-triphosphate(4-) + Water => 2,5-Diamino-6-(5-triphosphoryl-3,4-trihydroxy-2-oxopentyl)- amino-4-oxopyrimidine | cytosol | 3.5.4.16 | CGSSA00_RS24150 | -

Genes: 543538.3.1231.peg, 543538.3.1229_21.peg, 543538.3.1230_22.peg, CGSSA00_RS29095, CGSSA00_RS29100, 543538.3.36.peg, CGSSA00_RS15330, 543538.3.62_12.peg, 543538.3.296_11_19.peg, 543538.3.1683_7.peg, CGSSA00_RS23870, 543538.3.1682.peg, CGSSA00_RS16525, CGSSA00_RS15975, CGSSA00_RS16910, 543538.3.1684.peg, CGSSA00_RS21040, CGSSA00_RS25090, CGSSA00_RS24150

Subsystem: Folate metabolism